L-phenylalanine degradation III in an organism or community that the file does not name
Subsystem of miBC2022_Adlercreutzia_aquisgranensis_DSM108611-draft (thh32/MiMiC2), a genome-scale metabolic model of an organism or community that the file does not name. It holds 3 reactions and 3 genes.

reaction | equation | compartment | EC | gene rule | PMID
L-Tryptophan:2-oxoglutarate aminotransferase | 2-Oxoglutarate + L-Tryptophan <-> L-Glutamate + Indolepyruvate | cytosol | 2.6.1.1, 2.6.1.57, 2.6.1.27 | NODE_16_length_40998_cov_389.572420_36765_35539 or NODE_3_length_224018_cov_390.624977_32898_34043 | -
L-Phenylalanine:2-oxoglutarate aminotransferase | 2-Oxoglutarate + L-Phenylalanine <-> L-Glutamate + Phenylpyruvate | cytosol | 2.6.1.1, 2.6.1.57, 2.6.1.27 | NODE_16_length_40998_cov_389.572420_36765_35539 or NODE_16_length_40998_cov_389.572420_18137_17175 or NODE_3_length_224018_cov_390.624977_32898_34043 | -
5-Hydroxy-L-tryptophan:2-oxoglutarate aminotransferase | 2-Oxoglutarate + 5-Hydroxy-L-tryptophan <-> L-Glutamate + 5-Hydroxyindolepyruvate | cytosol | 2.6.1.1, 2.6.1.57, 2.6.1.27 | NODE_16_length_40998_cov_389.572420_36765_35539 or NODE_3_length_224018_cov_390.624977_32898_34043 | -

Genes: NODE_16_length_40998_cov_389.572420_36765_35539, NODE_3_length_224018_cov_390.624977_32898_34043, NODE_16_length_40998_cov_389.572420_18137_17175